Transport, extracellular in Romboutsia nov ERR1022465 (part 2 of 2)
Subsystem of AGORA2 Romboutsia nov ERR1022465, a genome-scale metabolic model of Romboutsia nov ERR1022465, version 2.01. It holds 135 reactions and 113 genes.

- ATP [cytosol] + Glycyl-L-glutamate [extracellular space] + H2O [cytosol] -> ADP [cytosol] + Glycyl-L-glutamate [cytosol] + H+ [cytosol] + phosphate [cytosol]. Glycyl-L-glutamate transport via ABC system, encoded by (ERR1022465.contigs.RAST.CDS.509 or ERR1022465.contigs.RAST.CDS.1028) or (ERR1022465.contigs.RAST.CDS.511 or ERR1022465.contigs.RAST.CDS.1030) or (ERR1022465.contigs.RAST.CDS.510 or ERR1022465.contigs.RAST.CDS.1029) or (ERR1022465.contigs.RAST.CDS.1034 or ERR1022465.contigs.RAST.CDS.2691 or ERR1022465.contigs.RAST.CDS.2226 or ERR1022465.contigs.RAST.CDS.1298 or ERR1022465.contigs.RAST.CDS.1033 or ERR1022465.contigs.RAST.CDS.513).
- Glycylleucine [extracellular space] + H+ [extracellular space] -> Glycylleucine [cytosol] + H+ [cytosol]. Transport of Glycylleucine by the Apical Pept1 Amino Acid Transporters, encoded by (ERR1022465.contigs.RAST.CDS.1028 or ERR1022465.contigs.RAST.CDS.509) or (ERR1022465.contigs.RAST.CDS.1030 or ERR1022465.contigs.RAST.CDS.511) or (ERR1022465.contigs.RAST.CDS.510 or ERR1022465.contigs.RAST.CDS.1029) or (ERR1022465.contigs.RAST.CDS.2226 or ERR1022465.contigs.RAST.CDS.513 or ERR1022465.contigs.RAST.CDS.1033 or ERR1022465.contigs.RAST.CDS.1298 or ERR1022465.contigs.RAST.CDS.1034 or ERR1022465.contigs.RAST.CDS.2691).
- ATP [cytosol] + Glycyl-L-methionine [extracellular space] + H2O [cytosol] -> ADP [cytosol] + Glycyl-L-methionine [cytosol] + H+ [cytosol] + phosphate [cytosol]. Glycyl-L-methionine transport via ABC system, encoded by (ERR1022465.contigs.RAST.CDS.509 or ERR1022465.contigs.RAST.CDS.1028) or (ERR1022465.contigs.RAST.CDS.511 or ERR1022465.contigs.RAST.CDS.1030) or (ERR1022465.contigs.RAST.CDS.510 or ERR1022465.contigs.RAST.CDS.1029) or (ERR1022465.contigs.RAST.CDS.1033 or ERR1022465.contigs.RAST.CDS.513 or ERR1022465.contigs.RAST.CDS.1298 or ERR1022465.contigs.RAST.CDS.2226 or ERR1022465.contigs.RAST.CDS.2691 or ERR1022465.contigs.RAST.CDS.1034).
- ATP [cytosol] + Glycylphenylalanine [extracellular space] + H2O [cytosol] -> ADP [cytosol] + Glycylphenylalanine [cytosol] + H+ [cytosol] + phosphate [cytosol]. Glycyl-L-phenylalanine transport via ABC system, encoded by (ERR1022465.contigs.RAST.CDS.1028 or ERR1022465.contigs.RAST.CDS.509) or (ERR1022465.contigs.RAST.CDS.511 or ERR1022465.contigs.RAST.CDS.1030) or (ERR1022465.contigs.RAST.CDS.1029 or ERR1022465.contigs.RAST.CDS.510) or (ERR1022465.contigs.RAST.CDS.1033 or ERR1022465.contigs.RAST.CDS.513 or ERR1022465.contigs.RAST.CDS.1298 or ERR1022465.contigs.RAST.CDS.2226 or ERR1022465.contigs.RAST.CDS.2691 or ERR1022465.contigs.RAST.CDS.1034).
- ATP [cytosol] + Glycylproline [extracellular space] + H2O [cytosol] -> ADP [cytosol] + Glycylproline [cytosol] + H+ [cytosol] + phosphate [cytosol]. Glycyl-L-proline transport via ABC system, encoded by (ERR1022465.contigs.RAST.CDS.1028 or ERR1022465.contigs.RAST.CDS.509) or (ERR1022465.contigs.RAST.CDS.511 or ERR1022465.contigs.RAST.CDS.1030) or (ERR1022465.contigs.RAST.CDS.510 or ERR1022465.contigs.RAST.CDS.1029) or (ERR1022465.contigs.RAST.CDS.2691 or ERR1022465.contigs.RAST.CDS.1034 or ERR1022465.contigs.RAST.CDS.1298 or ERR1022465.contigs.RAST.CDS.1033 or ERR1022465.contigs.RAST.CDS.513 or ERR1022465.contigs.RAST.CDS.2226).
- ATP [cytosol] + Glycyl-L-tyrosine [extracellular space] + H2O [cytosol] -> ADP [cytosol] + Glycyl-L-tyrosine [cytosol] + H+ [cytosol] + phosphate [cytosol]. Glycyl-L-tyrosine transport via ABC system, encoded by (ERR1022465.contigs.RAST.CDS.1028 or ERR1022465.contigs.RAST.CDS.509) or (ERR1022465.contigs.RAST.CDS.1030 or ERR1022465.contigs.RAST.CDS.511) or (ERR1022465.contigs.RAST.CDS.1029 or ERR1022465.contigs.RAST.CDS.510) or (ERR1022465.contigs.RAST.CDS.1033 or ERR1022465.contigs.RAST.CDS.513 or ERR1022465.contigs.RAST.CDS.1298 or ERR1022465.contigs.RAST.CDS.2226 or ERR1022465.contigs.RAST.CDS.2691 or ERR1022465.contigs.RAST.CDS.1034).
- Glycine [extracellular space] + Sodium [extracellular space] <-> Glycine [cytosol] + Sodium [cytosol]. glycine reversible transport via sodium symport, encoded by ERR1022465.contigs.RAST.CDS.2018 or ERR1022465.contigs.RAST.CDS.2794.
- H2O [extracellular space] <-> H2O [cytosol]. H2O Transport via Diffusion, no gene assigned.
- ATP [cytosol] + H2O [cytosol] + Protoheme [extracellular space] -> ADP [cytosol] + H+ [cytosol] + Protoheme [cytosol] + phosphate [cytosol]. Heme transport via ABC system (EC 3.6.3.41), no gene assigned.
- ATP [cytosol] + H2O [cytosol] + hexanesulfonate [extracellular space] -> ADP [cytosol] + H+ [cytosol] + hexanesulfonate [cytosol] + phosphate [cytosol]. hexanesulfonate transport via ABC system, encoded by unknown gene and ERR1022465.contigs.RAST.CDS.228 and unknown gene.
- ATP [cytosol] + H2O [cytosol] + Hg2+ [cytosol] -> ADP [cytosol] + H+ [cytosol] + Hg2+ [extracellular space] + phosphate [cytosol]. Mercury (Hg+2) ABC transporter, encoded by ERR1022465.contigs.RAST.CDS.678 or ERR1022465.contigs.RAST.CDS.2168 or ERR1022465.contigs.RAST.CDS.2780.
- H+ [extracellular space] + L-histidine [extracellular space] <-> H+ [cytosol] + L-histidine [cytosol]. L-histidine reversible transport via proton symport, no gene assigned.
- Hypoxanthine [extracellular space] -> Hypoxanthine [cytosol]. Hypoxanthine transport irreversible, encoded by ERR1022465.contigs.RAST.CDS.632 or ERR1022465.contigs.RAST.CDS.634 or ERR1022465.contigs.RAST.CDS.706.
- ATP [cytosol] + H2O [cytosol] + L-isoleucine [extracellular space] -> ADP [cytosol] + H+ [cytosol] + L-isoleucine [cytosol] + phosphate [cytosol]. L-isoleucine transport via ABC system, encoded by ERR1022465.contigs.RAST.CDS.2120.
- H+ [extracellular space] + L-isoleucine [extracellular space] <-> H+ [cytosol] + L-isoleucine [cytosol]. L-isoleucine reversible transport via proton symport, encoded by ERR1022465.contigs.RAST.CDS.826 or ERR1022465.contigs.RAST.CDS.1310.
- H+ [extracellular space] + Indole [extracellular space] <-> H+ [cytosol] + Indole [cytosol]. Indole transport via proton symport, reversible, no gene assigned.
- H+ [extracellular space] + Inosine [extracellular space] <-> H+ [cytosol] + Inosine [cytosol]. Inosine Transport in via Proton Symport, Reversible, encoded by ERR1022465.contigs.RAST.CDS.3029 or ERR1022465.contigs.RAST.CDS.3041.
- ATP [cytosol] + H2O [cytosol] + Isethionic acid [extracellular space] -> ADP [cytosol] + H+ [cytosol] + Isethionic acid [cytosol] + phosphate [cytosol]. isethionate transport via ABC system, encoded by unknown gene and ERR1022465.contigs.RAST.CDS.228 and unknown gene.
- L-cysteate(1-) [extracellular space] + ATP [cytosol] + H2O [cytosol] -> L-cysteate(1-) [cytosol] + ADP [cytosol] + H+ [cytosol] + phosphate [cytosol]. L-cysteate transport via ABC system, encoded by unknown genes and ERR1022465.contigs.RAST.CDS.228.
- ATP [cytosol] + H2O [cytosol] + L-leucine [extracellular space] -> ADP [cytosol] + H+ [cytosol] + L-leucine [cytosol] + phosphate [cytosol]. L-leucine transport via ABC system, encoded by ERR1022465.contigs.RAST.CDS.2120.
- H+ [extracellular space] + L-leucine [extracellular space] <-> H+ [cytosol] + L-leucine [cytosol]. L-leucine reversible transport via proton symport, encoded by ERR1022465.contigs.RAST.CDS.826 or ERR1022465.contigs.RAST.CDS.1310.
- H+ [extracellular space] + L-lysine [extracellular space] <-> H+ [cytosol] + L-lysine [cytosol]. L-lysine reversible transport via proton symport, encoded by ERR1022465.contigs.RAST.CDS.1170.
- ATP [cytosol] + H2O [cytosol] + Maltose [extracellular space] -> ADP [cytosol] + H+ [cytosol] + Maltose [cytosol] + phosphate [cytosol]. maltose transport via ABC system (EC 3.6.3.19), encoded by ERR1022465.contigs.RAST.CDS.1568.
- Maltose [extracellular space] + Phosphoenolpyruvate [cytosol] -> Maltose 6-phosphate [cytosol] + Pyruvate [cytosol]. maltose transport via PEP:Pyr PTS, encoded by ERR1022465.contigs.RAST.CDS.851 and unknown gene and (ERR1022465.contigs.RAST.CDS.1936 or ERR1022465.contigs.RAST.CDS.2465) and (ERR1022465.contigs.RAST.CDS.1936 or ERR1022465.contigs.RAST.CDS.2465).
- D-Mannose [extracellular space] + Phosphoenolpyruvate [cytosol] -> D-Mannose 6-phosphate [cytosol] + Pyruvate [cytosol]. D-mannose transport via PEP:Pyr PTS, encoded by ERR1022465.contigs.RAST.CDS.858 and ERR1022465.contigs.RAST.CDS.851 and unknown genes.
- ATP [cytosol] + H2O [cytosol] + L-methionyl-L-alanine [extracellular space] -> ADP [cytosol] + H+ [cytosol] + L-methionyl-L-alanine [cytosol] + phosphate [cytosol]. L-methionyl-L-alanine transport via ABC system, encoded by (ERR1022465.contigs.RAST.CDS.1028 or ERR1022465.contigs.RAST.CDS.509) or (ERR1022465.contigs.RAST.CDS.511 or ERR1022465.contigs.RAST.CDS.1030) or (ERR1022465.contigs.RAST.CDS.1029 or ERR1022465.contigs.RAST.CDS.510) or (ERR1022465.contigs.RAST.CDS.2691 or ERR1022465.contigs.RAST.CDS.1034 or ERR1022465.contigs.RAST.CDS.1033 or ERR1022465.contigs.RAST.CDS.513 or ERR1022465.contigs.RAST.CDS.1298 or ERR1022465.contigs.RAST.CDS.2226).
- H+ [extracellular space] + L-methionine [extracellular space] <-> H+ [cytosol] + L-methionine [cytosol]. L-methionine reversible transport via proton symport, no gene assigned.
- Menaquinone 7 [extracellular space] -> Menaquinone 7 [cytosol]. Menaquinone secretion (menaquinone 7), no gene assigned.
- D-Mannitol [extracellular space] + Phosphoenolpyruvate [cytosol] -> D-Mannitol 1-phosphate [cytosol] + Pyruvate [cytosol]. mannitol transport via PEP:Pyr PTS, encoded by unknown genes and ERR1022465.contigs.RAST.CDS.851 and unknown genes.
- H+ [extracellular space] + Mn2+ [extracellular space] -> H+ [cytosol] + Mn2+ [cytosol]. manganese transport in via proton symport, no gene assigned.
- ATP [cytosol] + H2O [cytosol] + 3-(n-Morpholino)Propanesulfonic Acid [extracellular space] -> ADP [cytosol] + H+ [cytosol] + 3-(n-Morpholino)Propanesulfonic Acid [cytosol] + phosphate [cytosol]. MOPS transport via ABC system, encoded by unknown gene and ERR1022465.contigs.RAST.CDS.228 and unknown gene.
- ATP [cytosol] + H2O [cytosol] + methanesulfonate [extracellular space] -> ADP [cytosol] + H+ [cytosol] + methanesulfonate [cytosol] + phosphate [cytosol]. methanesulfonate transport via ABC system (periplasm), encoded by unknown genes and ERR1022465.contigs.RAST.CDS.228.
- H+ [cytosol] + Nicotinate [cytosol] <-> H+ [extracellular space] + Nicotinate [extracellular space]. Nicotinic acid transport by proton symport reversible, no gene assigned.
- H+ [extracellular space] + Sodium [cytosol] <-> H+ [cytosol] + Sodium [extracellular space]. Sodium Proton Antiporter (H:Na Is 1:1), encoded by ERR1022465.contigs.RAST.CDS.2871 or ((ERR1022465.contigs.RAST.CDS.2536 or ERR1022465.contigs.RAST.CDS.2408) and unknown gene).
- Ammonium [extracellular space] <-> Ammonium [cytosol]. Transport of Ammonium ion (EC 3.2.1.18), no gene assigned.
- O2 [extracellular space] -> O2 [cytosol]. O2 transport in via diffusion, no gene assigned.
- ATP [cytosol] + H2O [cytosol] + Lead [cytosol] -> ADP [cytosol] + H+ [cytosol] + Lead [extracellular space] + phosphate [cytosol]. Lead (Pb+2) ABC transporter, encoded by ERR1022465.contigs.RAST.CDS.678 or ERR1022465.contigs.RAST.CDS.2780 or ERR1022465.contigs.RAST.CDS.2168.
- H+ [extracellular space] + L-phenylalanine [extracellular space] <-> H+ [cytosol] + L-phenylalanine [cytosol]. L-phenylalanine reversible transport via proton symport, no gene assigned.
- ATP [cytosol] + H2O [cytosol] + phosphate [extracellular space] -> ADP [cytosol] + H+ [cytosol] + 2 phosphate [cytosol]. phosphate transport via ABC system (EC 3.6.3.27), encoded by ERR1022465.contigs.RAST.CDS.1087 and ERR1022465.contigs.RAST.CDS.1089 and ERR1022465.contigs.RAST.CDS.1088 and ERR1022465.contigs.RAST.CDS.1090.
- 3 Sodium [extracellular space] + phosphate [extracellular space] -> 3 Sodium [cytosol] + phosphate [cytosol]. PIt7ir, encoded by ERR1022465.contigs.RAST.CDS.1234 or ERR1022465.contigs.RAST.CDS.508 or ERR1022465.contigs.RAST.CDS.1076.
- Sodium [extracellular space] + (R)-Pantothenate [extracellular space] -> Sodium [cytosol] + (R)-Pantothenate [cytosol]. Pantothenate sodium symporter, encoded by ERR1022465.contigs.RAST.CDS.2326.
- ATP [cytosol] + H2O [cytosol] + Putrescine [extracellular space] -> ADP [cytosol] + H+ [cytosol] + phosphate [cytosol] + Putrescine [cytosol]. Putrescine-ABC transport (EC 3.6.3.31), encoded by unknown gene and (ERR1022465.contigs.RAST.CDS.1669 or ERR1022465.contigs.RAST.CDS.243) and unknown genes and ERR1022465.contigs.RAST.CDS.242 and (ERR1022465.contigs.RAST.CDS.2293 or ERR1022465.contigs.RAST.CDS.240 or ERR1022465.contigs.RAST.CDS.2631) and ERR1022465.contigs.RAST.CDS.241.
- H+ [extracellular space] + Riboflavin [extracellular space] <-> H+ [cytosol] + Riboflavin [cytosol]. riboflavin transport in via proton symport reversible, encoded by ERR1022465.contigs.RAST.CDS.595.
- Phosphoenolpyruvate [cytosol] + Salicin [extracellular space] -> Pyruvate [cytosol] + Salicin 6-phosphate [cytosol]. salicin transport via PEP:Pyr PTS, encoded by unknown genes and ERR1022465.contigs.RAST.CDS.851 and unknown gene.
- Phosphoenolpyruvate [cytosol] + D-glucitol [extracellular space] -> Pyruvate [cytosol] + D-Sorbitol 6-phosphate [cytosol]. D sorbitol transport via PEPPyr PTS, encoded by unknown genes and ERR1022465.contigs.RAST.CDS.851 and unknown genes.
- H+ [extracellular space] + sulfate [extracellular space] <-> H+ [cytosol] + sulfate [cytosol]. sulfate transport in via proton symport, encoded by ERR1022465.contigs.RAST.CDS.723.
- ATP [cytosol] + H2O [cytosol] + Spermidine [extracellular space] -> ADP [cytosol] + H+ [cytosol] + phosphate [cytosol] + Spermidine [cytosol]. spermidine transport via ABC system (EC 3.6.3.31), encoded by unknown gene and (ERR1022465.contigs.RAST.CDS.1669 or ERR1022465.contigs.RAST.CDS.243) and unknown genes and ERR1022465.contigs.RAST.CDS.242 and (ERR1022465.contigs.RAST.CDS.2293 or ERR1022465.contigs.RAST.CDS.240 or ERR1022465.contigs.RAST.CDS.2631) and ERR1022465.contigs.RAST.CDS.241.
- H+ [extracellular space] + Succinate [extracellular space] <-> H+ [cytosol] + Succinate [cytosol]. succinate transport via proton symport, encoded by ERR1022465.contigs.RAST.CDS.2739.
- Phosphoenolpyruvate [cytosol] + Sucrose [extracellular space] -> Pyruvate [cytosol] + Sucrose 6-phosphate [cytosol]. sucrose transport via PEP:Pyr PTS (EC 2.7.1.69), encoded by unknown genes and ERR1022465.contigs.RAST.CDS.851 and unknown gene.
- ATP [cytosol] + H2O [cytosol] + sulfoacetate [extracellular space] -> ADP [cytosol] + H+ [cytosol] + phosphate [cytosol] + sulfoacetate [cytosol]. sulfoacetate transport via ABC system, encoded by unknown gene and ERR1022465.contigs.RAST.CDS.228 and unknown gene.
- ATP [cytosol] + H2O [cytosol] + Taurine [extracellular space] -> ADP [cytosol] + H+ [cytosol] + phosphate [cytosol] + Taurine [cytosol]. taurine transport via ABC system (EC 3.6.3.36), encoded by unknown genes and ERR1022465.contigs.RAST.CDS.228.
- H+ [extracellular space] + Thymidine [extracellular space] <-> H+ [cytosol] + Thymidine [cytosol]. Thymidine Transport in via Proton Symport Reversible, encoded by ERR1022465.contigs.RAST.CDS.3041 or ERR1022465.contigs.RAST.CDS.3029.
- ATP [cytosol] + H2O [cytosol] + Thiamin [extracellular space] -> ADP [cytosol] + H+ [cytosol] + phosphate [cytosol] + Thiamin [cytosol]. thiamine transport via ABC system, no gene assigned.
- H+ [extracellular space] + L-threonine [extracellular space] <-> H+ [cytosol] + L-threonine [cytosol]. L-threonine reversible transport via proton symport, no gene assigned.
- Phosphoenolpyruvate [cytosol] + Trehalose [extracellular space] -> Pyruvate [cytosol] + alpha,alpha-Trehalose 6-phosphate [cytosol]. trehalose transport via PEP:Pyr PTS (EC 2.7.1.69), encoded by unknown genes and ERR1022465.contigs.RAST.CDS.851.
- H+ [extracellular space] + L-tryptophan [extracellular space] <-> H+ [cytosol] + L-tryptophan [cytosol]. L-tryptophan reversible transport via proton symport, no gene assigned.
- H+ [extracellular space] + L-tyrosine [extracellular space] <-> H+ [cytosol] + L-tyrosine [cytosol]. L-tyrosine reversible transport via proton symport, no gene assigned.
- H+ [extracellular space] + uracil [extracellular space] -> H+ [cytosol] + uracil [cytosol]. uracil transport in via proton symport, encoded by ERR1022465.contigs.RAST.CDS.930.
- H+ [extracellular space] + Uridine [extracellular space] <-> H+ [cytosol] + Uridine [cytosol]. Uridine Transport in via Proton Symport Reversible, encoded by ERR1022465.contigs.RAST.CDS.3029 or ERR1022465.contigs.RAST.CDS.3041.
- ATP [cytosol] + H2O [cytosol] + L-valine [extracellular space] -> ADP [cytosol] + H+ [cytosol] + phosphate [cytosol] + L-valine [cytosol]. L-valine transport via ABC system, encoded by ERR1022465.contigs.RAST.CDS.2120.
- H+ [extracellular space] + L-valine [extracellular space] <-> H+ [cytosol] + L-valine [cytosol]. L-valine reversible transport via proton symport, encoded by ERR1022465.contigs.RAST.CDS.1310 or ERR1022465.contigs.RAST.CDS.826.
- L-glutamate [extracellular space] + Sodium [extracellular space] -> L-glutamate [cytosol] + Sodium [cytosol]. Major Facilitator (Mfs) Tcdb:2.A.18.6.3, encoded by (ERR1022465.contigs.RAST.CDS.1302 or ERR1022465.contigs.RAST.CDS.3054 or ERR1022465.contigs.RAST.CDS.2821) or ERR1022465.contigs.RAST.CDS.1683 or (ERR1022465.contigs.RAST.CDS.2268 or ERR1022465.contigs.RAST.CDS.3125).
- Chloride [extracellular space] <-> Chloride [cytosol]. Major Facilitator(MFS) TCDB:2.A.1.14.6, encoded by ERR1022465.contigs.RAST.CDS.1185 or ERR1022465.contigs.RAST.CDS.2677.
- ATP [cytosol] + Cu2+ [extracellular space] + H2O [cytosol] -> ADP [cytosol] + Cu2+ [cytosol] + H+ [cytosol] + phosphate [cytosol]. Copper transport via ABC system (EC 3.6.3.4), encoded by ERR1022465.contigs.RAST.CDS.2780 or ERR1022465.contigs.RAST.CDS.2168 or ERR1022465.contigs.RAST.CDS.678.
- ATP [cytosol] + Cu2+ [cytosol] + H2O [cytosol] -> ADP [cytosol] + Cu2+ [extracellular space] + H+ [cytosol] + phosphate [cytosol]. Copper export via ATPase (EC 3.6.3, 3.6.3.4), encoded by ERR1022465.contigs.RAST.CDS.678 or ERR1022465.contigs.RAST.CDS.2168 or ERR1022465.contigs.RAST.CDS.2780.
- potassium [extracellular space] <-> potassium [cytosol]. potassium transport via uniport reversible (facilitated diffusion), no gene assigned.
- H+ [extracellular space] + potassium [cytosol] -> H+ [cytosol] + potassium [extracellular space]. potassium proton antiporter irreversible, encoded by ERR1022465.contigs.RAST.CDS.1906 or ERR1022465.contigs.RAST.CDS.2698 or ERR1022465.contigs.RAST.CDS.1905.
- H+ [extracellular space] + potassium [extracellular space] + Zinc [cytosol] <-> H+ [cytosol] + potassium [cytosol] + Zinc [extracellular space]. Zinc transport out via antiport, no gene assigned.
- ATP [cytosol] + H2O [cytosol] + magnesium [extracellular space] -> ADP [cytosol] + H+ [cytosol] + magnesium [cytosol] + phosphate [cytosol]. magnesium transport via ABC system (EC 3.6.3.2), no gene assigned.
- magnesium [cytosol] <-> magnesium [extracellular space]. magnesium transport in/out via permease (no H+), encoded by ERR1022465.contigs.RAST.CDS.2968.
- ATP [cytosol] + H2O [cytosol] + D-ribose [cytosol] -> ADP [cytosol] + H+ [cytosol] + phosphate [cytosol] + D-ribose [extracellular space]. D-ribose transport out via ABC system, encoded by (ERR1022465.contigs.RAST.CDS.2119 or ERR1022465.contigs.RAST.CDS.2828) and ERR1022465.contigs.RAST.CDS.2830 and ERR1022465.contigs.RAST.CDS.2829 and ERR1022465.contigs.RAST.CDS.2827.
- ATP [cytosol] + H2O [cytosol] + D-ribose [extracellular space] -> ADP [cytosol] + H+ [cytosol] + phosphate [cytosol] + D-ribose [cytosol]. D-ribose transport via ABC system (EC 3.6.3.17), encoded by ERR1022465.contigs.RAST.CDS.2829 and ERR1022465.contigs.RAST.CDS.2827 and ERR1022465.contigs.RAST.CDS.2830 and (ERR1022465.contigs.RAST.CDS.2828 or ERR1022465.contigs.RAST.CDS.2119).